A KEGG organism pathway
Organism: Streptomyces glaucescens (Prokaryotes > Bacteria > Actinomycetota > Streptomyces)
Derived from the reference map by orthology, which does not show that the pathway is active here.

Reaction sequence 1:
(1) Pyruvate => (S)-2-Acetolactate. (S)-2-Acetolactate + CO2 <=> 2 Pyruvate (R00226, EC 2.2.1.6). Catalysed by acetolactate synthase I/II/III large subunit: SGLAU_12620, ilvB (SGLAU_23675); acetolactate synthase I/III small subunit: ilvH (SGLAU_23680).
(2) (S)-2-Acetolactate <=> 3-Hydroxy-3-methyl-2-oxobutanoic acid (R05071, EC 1.1.1.86). Catalysed by ketol-acid reductoisomerase: ilvC (SGLAU_23685).
(3) 3-Hydroxy-3-methyl-2-oxobutanoic acid => (R)-2,3-Dihydroxy-3-methylbutanoate. (R)-2,3-Dihydroxy-3-methylbutanoate + NADP+ <=> 3-Hydroxy-3-methyl-2-oxobutanoic acid + NADPH + H+ (R04440, EC 1.1.1.86). Catalysed by ketol-acid reductoisomerase: ilvC.
  Alternative to steps 2-3: (S)-2-Acetolactate => (R)-2,3-Dihydroxy-3-methylbutanoate. (R)-2,3-Dihydroxy-3-methylbutanoate + NADP+ <=> (S)-2-Acetolactate + NADPH + H+ (R04439, EC 1.1.1.86). Catalysed by ketol-acid reductoisomerase: ilvC.
(4) (R)-2,3-Dihydroxy-3-methylbutanoate => 3-Methyl-2-oxobutanoic acid. (R)-2,3-Dihydroxy-3-methylbutanoate <=> 3-Methyl-2-oxobutanoic acid + H2O (R04441, EC 4.2.1.9). Catalysed by dihydroxy-acid dehydratase: ilvD (SGLAU_19035).
(5) 3-Methyl-2-oxobutanoic acid <=> L-Valine. L-Valine + 2-Oxoglutarate <=> 3-Methyl-2-oxobutanoic acid + L-Glutamate (R01214, EC 2.6.1.42). Catalysed by branched-chain amino acid aminotransferase: SGLAU_06285, ilvE (SGLAU_23730).
(6) New starting compound: 2-Oxobutanoate => (S)-2-Aceto-2-hydroxybutanoate. Pyruvate + 2-Oxobutanoate <=> (S)-2-Aceto-2-hydroxybutanoate + CO2 (R08648, EC 2.2.1.6). Catalysed by acetolactate synthase I/II/III large subunit: SGLAU_12620, ilvB; acetolactate synthase I/III small subunit: ilvH.
(7) (S)-2-Aceto-2-hydroxybutanoate <=> (R)-3-Hydroxy-3-methyl-2-oxopentanoate (R05069, EC 1.1.1.86). Catalysed by ketol-acid reductoisomerase: ilvC.
(8) (R)-3-Hydroxy-3-methyl-2-oxopentanoate => (R)-2,3-Dihydroxy-3-methylpentanoate. (R)-2,3-Dihydroxy-3-methylpentanoate + NADP+ <=> (R)-3-Hydroxy-3-methyl-2-oxopentanoate + NADPH + H+ (R05068, EC 1.1.1.86). Catalysed by ketol-acid reductoisomerase: ilvC.
(9) (R)-2,3-Dihydroxy-3-methylpentanoate => (S)-3-Methyl-2-oxopentanoic acid. (R)-2,3-Dihydroxy-3-methylpentanoate <=> (S)-3-Methyl-2-oxopentanoic acid + H2O (R05070, EC 4.2.1.9). Catalysed by dihydroxy-acid dehydratase: ilvD.
(10) (S)-3-Methyl-2-oxopentanoic acid <=> L-Isoleucine. L-Isoleucine + 2-Oxoglutarate <=> (S)-3-Methyl-2-oxopentanoic acid + L-Glutamate (R02199, EC 2.6.1.42). Catalysed by branched-chain amino acid aminotransferase: SGLAU_06285, ilvE.

Reaction sequence 2:
(1) Oxaloacetate + Acetyl-CoA => Citrate. Citrate + CoA <=> Acetyl-CoA + H2O + Oxaloacetate (R00351, EC 2.3.3.1). Catalysed by citrate synthase: gltA2 (SGLAU_12490), citA (SGLAU_15090).
(2) Citrate => Isocitrate. Citrate <=> cis-Aconitate + H2O (R01325, EC 4.2.1.3). Catalysed by aconitate hydratase: SGLAU_25705. Then: Isocitrate <=> cis-Aconitate + H2O (R01900, EC 4.2.1.3). Catalysed by aconitate hydratase: SGLAU_25705. Alternatively: Citrate <=> Isocitrate (R01324, EC 4.2.1.3). Catalysed by aconitate hydratase: SGLAU_25705.
(3) Isocitrate => 2-Oxoglutarate. Isocitrate + NADP+ <=> Oxalosuccinate + NADPH + H+ (R01899, EC 1.1.1.42). Catalysed by isocitrate dehydrogenase: SGLAU_28745. Then: Oxalosuccinate <=> 2-Oxoglutarate + CO2 (R00268, EC 1.1.1.42). Catalysed by isocitrate dehydrogenase: SGLAU_28745. Alternatively: Isocitrate + NADP+ <=> 2-Oxoglutarate + CO2 + NADPH + H+ (R00267, EC 1.1.1.42). Catalysed by isocitrate dehydrogenase: SGLAU_28745.

Reaction sequence 3:
(1) L-Glutamate => N-Acetyl-L-glutamate. Acetyl-CoA + L-Glutamate <=> CoA + N-Acetyl-L-glutamate (R00259, EC 2.3.1.1). Catalysed by amino-acid N-acetyltransferase: argA (SGLAU_18925); glutamate N-acetyltransferase / amino-acid N-acetyltransferase: argJ (SGLAU_06495); N-acetylglutamate synthase: SGLAU_21985.
(2) N-Acetyl-L-glutamate => N-Acetyl-L-glutamate 5-phosphate. ATP + N-Acetyl-L-glutamate <=> ADP + N-Acetyl-L-glutamate 5-phosphate (R02649, EC 2.7.2.8). Catalysed by acetylglutamate kinase: argB (SGLAU_06490), SGLAU_17290.
(3) N-Acetyl-L-glutamate 5-phosphate => N-Acetyl-L-glutamate 5-semialdehyde. N-Acetyl-L-glutamate 5-semialdehyde + Orthophosphate + NADP+ <=> N-Acetyl-L-glutamate 5-phosphate + NADPH + H+ (R03443, EC 1.2.1.38). Catalysed by N-acetyl-gamma-glutamyl-phosphate reductase: argC (SGLAU_06500).
(4) N-Acetyl-L-glutamate 5-semialdehyde => N-Acetylornithine. N-Acetylornithine + 2-Oxoglutarate <=> N-Acetyl-L-glutamate 5-semialdehyde + L-Glutamate (R02283, EC 2.6.1.11). Catalysed by acetylornithine/N-succinyldiaminopimelate aminotransferase: argD (SGLAU_06485).
(5) N-Acetylornithine => L-Ornithine. N-Acetylornithine + L-Glutamate <=> L-Ornithine + N-Acetyl-L-glutamate (R02282, EC 2.3.1.35). Catalysed by glutamate N-acetyltransferase / amino-acid N-acetyltransferase: argJ.

Reaction sequence 4:
(1) 3-Methyl-2-oxobutanoic acid + Acetyl-CoA => alpha-Isopropylmalate. alpha-Isopropylmalate + CoA <=> Acetyl-CoA + 3-Methyl-2-oxobutanoic acid + H2O (R01213, EC 2.3.3.13). Catalysed by 2-isopropylmalate synthase: leuA (SGLAU_11510), SGLAU_23760.
(2) alpha-Isopropylmalate => (2R,3S)-3-Isopropylmalate. alpha-Isopropylmalate <=> 2-Isopropylmaleate + H2O (R03968, EC 4.2.1.33). Catalysed by 3-isopropylmalate/(R)-2-methylmalate dehydratase large subunit: leuC (SGLAU_23910); 3-isopropylmalate/(R)-2-methylmalate dehydratase small subunit: leuD (SGLAU_23915). Then: (2R,3S)-3-Isopropylmalate <=> 2-Isopropylmaleate + H2O (R04001, EC 4.2.1.33). Catalysed by 3-isopropylmalate/(R)-2-methylmalate dehydratase large subunit: leuC; 3-isopropylmalate/(R)-2-methylmalate dehydratase small subunit: leuD.
(3) (2R,3S)-3-Isopropylmalate => 4-Methyl-2-oxopentanoate. (2R,3S)-3-Isopropylmalate + NAD+ <=> (2S)-2-Isopropyl-3-oxosuccinate + NADH + H+ (R04426, EC 1.1.1.85). Catalysed by 3-isopropylmalate dehydrogenase: leuB (SGLAU_23725). Then: 4-Methyl-2-oxopentanoate + CO2 <=> (2S)-2-Isopropyl-3-oxosuccinate (R01652). Non-enzymatic.

Reaction sequence 5:
(1) L-Aspartate => 4-Phospho-L-aspartate. ATP + L-Aspartate <=> ADP + 4-Phospho-L-aspartate (R00480, EC 2.7.2.4). Catalysed by aspartate kinase: SGLAU_07125, ask (SGLAU_18310).
(2) 4-Phospho-L-aspartate => L-Aspartate 4-semialdehyde. L-Aspartate 4-semialdehyde + Orthophosphate + NADP+ <=> 4-Phospho-L-aspartate + NADPH + H+ (R02291, EC 1.2.1.11). Catalysed by aspartate-semialdehyde dehydrogenase: asd1 (SGLAU_07130), asd2 (SGLAU_12085), SGLAU_18315.
(3) L-Aspartate 4-semialdehyde => L-2,4-Diaminobutanoate. L-Glutamate + L-Aspartate 4-semialdehyde <=> 2-Oxoglutarate + L-2,4-Diaminobutanoate (R06977, EC 2.6.1.76). Catalysed by diaminobutyrate-2-oxoglutarate transaminase: ectB (SGLAU_08330).
(4) L-2,4-Diaminobutanoate => N(gamma)-Acetyldiaminobutyrate. L-2,4-Diaminobutanoate + Acetyl-CoA <=> N(gamma)-Acetyldiaminobutyrate + CoA (R06978, EC 2.3.1.178). Catalysed by L-2,4-diaminobutyric acid acetyltransferase: ectA (SGLAU_08325).
(5) N(gamma)-Acetyldiaminobutyrate => Ectoine. N(gamma)-Acetyldiaminobutyrate <=> H2O + Ectoine (R06979, EC 4.2.1.108). Catalysed by L-ectoine synthase: ectC (SGLAU_08335).

Reaction sequence 6 (genes listed for only part of it):
(1) Pyruvate => (R)-2-Methylmalate. Reaction R07399. No gene is listed for this step.
(2) (R)-2-Methylmalate => 2-Methylmaleate. (R)-2-Methylmalate <=> 2-Methylmaleate + H2O (R03896, EC 4.2.1.35). Catalysed by 3-isopropylmalate/(R)-2-methylmalate dehydratase large subunit: leuC; 3-isopropylmalate/(R)-2-methylmalate dehydratase small subunit: leuD.
(3) 2-Methylmaleate => D-erythro-3-Methylmalate. 2-Methylmaleate + H2O <=> D-erythro-3-Methylmalate (R03898, EC 4.2.1.35). Catalysed by 3-isopropylmalate/(R)-2-methylmalate dehydratase large subunit: leuC; 3-isopropylmalate/(R)-2-methylmalate dehydratase small subunit: leuD.
(4) D-erythro-3-Methylmalate => 2-Oxobutanoate. 2-Oxobutanoate + CO2 + NADH + H+ <=> D-erythro-3-Methylmalate + NAD+ (R00994, EC 1.1.1.85). Catalysed by 3-isopropylmalate dehydrogenase: leuB.

Further reactions:
  L-2-Aminoadipate => LysW-gamma-L-alpha-aminoadipate. L-2-Aminoadipate + alpha-Aminoadipate carrier protein LysW + ATP <=> LysW-gamma-L-alpha-aminoadipate + ADP + Orthophosphate (R09775, EC 6.3.2.43). Catalysed by [lysine-biosynthesis-protein LysW]---L-2-aminoadipate ligase: SGLAU_17270.
  2-Oxoglutarate <=> L-Glutamate. L-Alanine + 2-Oxoglutarate <=> Pyruvate + L-Glutamate (R00258, EC 2.6.1.2). Catalysed by alanine-synthesizing transaminase: alaA (SGLAU_21435), SGLAU_26765.
  Links 2-Oxoglutarate + L-Phenylalanine and L-Glutamate + Phenylpyruvate. L-Phenylalanine + 2-Oxoglutarate <=> Phenylpyruvate + L-Glutamate (R00694, EC 2.6.1.1). Catalysed by aspartate aminotransferase: SGLAU_04510, aspC (SGLAU_19980).
  Links 2-Oxoglutarate + L-Tyrosine and L-Glutamate + 3-(4-Hydroxyphenyl)pyruvate. L-Tyrosine + 2-Oxoglutarate <=> 3-(4-Hydroxyphenyl)pyruvate + L-Glutamate (R00734, EC 2.6.1.1). Catalysed by aspartate aminotransferase: SGLAU_04510, aspC.
  2-Oxoglutarate => Succinyl-CoA. 2 Reduced ferredoxin + Succinyl-CoA + CO2 + 2 H+ <=> 2 Oxidized ferredoxin + 2-Oxoglutarate + CoA (R01197, EC 1.2.7.11, 1.2.7.3). Catalysed by 2-oxoglutarate/2-oxoacid ferredoxin oxidoreductase subunit alpha: korA (SGLAU_19825); 2-oxoglutarate/2-oxoacid ferredoxin oxidoreductase subunit beta: korB (SGLAU_19820).
  2-Oxoglutarate => Succinyl-CoA. 2-Oxoglutarate + CoA + NAD+ <=> Succinyl-CoA + CO2 + NADH + H+ (R08549, EC 1.2.1.105). Catalysed by dihydrolipoyl dehydrogenase: SGLAU_09950, lpdC (SGLAU_27175); multifunctional 2-oxoglutarate metabolism enzyme: kgd (SGLAU_22740).
  2-Oxoadipate => Glutaryl-CoA. 2-Oxoadipate + CoA + NAD+ <=> Glutaryl-CoA + CO2 + NADH + H+ (R01933, EC 1.2.1.-). Catalysed by dihydrolipoyl dehydrogenase: SGLAU_09950, lpdC.
  2-Oxoadipate <=> L-2-Aminoadipate. L-2-Aminoadipate + 2-Oxoglutarate <=> 2-Oxoadipate + L-Glutamate (R01939, EC 2.6.1.39). Catalysed by 2-aminoadipate transaminase: SGLAU_19210.
  Pyruvate => Acetyl-CoA. Pyruvate + CoA + NAD+ <=> Acetyl-CoA + CO2 + NADH + H+ (R00209, EC 1.2.1.104). Catalysed by pyruvate dehydrogenase E1 component: aceE1 (SGLAU_09970), aceE2 (SGLAU_10900); dihydrolipoyl dehydrogenase: SGLAU_09950, lpdC; pyruvate dehydrogenase E2 component (dihydrolipoyllysine-residue acetyltransferase): SGLAU_09955.
  Pyruvate => Acetyl-CoA. 2 Reduced ferredoxin + Acetyl-CoA + CO2 + 2 H+ <=> 2 Oxidized ferredoxin + Pyruvate + CoA (R01196, EC 1.2.7.11). Catalysed by 2-oxoglutarate/2-oxoacid ferredoxin oxidoreductase subunit alpha: korA; 2-oxoglutarate/2-oxoacid ferredoxin oxidoreductase subunit beta: korB.
  3-Methyl-2-oxobutanoic acid => 2-Methylpropanoyl-CoA. 3-Methyl-2-oxobutanoic acid + CoA + NAD+ <=> 2-Methylpropanoyl-CoA + CO2 + NADH + H+ (R01210, EC 1.2.1.25). Catalysed by 2-oxoisovalerate dehydrogenase E1 component subunit alpha: bkdA (SGLAU_17500), SGLAU_17575; 2-oxoisovalerate dehydrogenase E1 component subunit beta: bkdB (SGLAU_17505), pdhB (SGLAU_17580); dihydrolipoyl dehydrogenase: SGLAU_09950, lpdC; 2-oxoisovalerate dehydrogenase E2 component (dihydrolipoyl transacylase): SGLAU_17510, SGLAU_17585.
  2-Oxobutanoate <=> (S)-2-Aminobutanoate. (S)-2-Aminobutanoate + 2-Oxoglutarate <=> 2-Oxobutanoate + L-Glutamate (R10991, EC 2.6.1.42). Catalysed by branched-chain amino acid aminotransferase: SGLAU_06285, ilvE.
  (S)-3-Methyl-2-oxopentanoic acid => (S)-2-Methylbutanoyl-CoA. (S)-3-Methyl-2-oxopentanoic acid + CoA + NAD+ <=> (S)-2-Methylbutanoyl-CoA + CO2 + NADH + H+ (R03171, EC 1.2.1.25). Catalysed by 2-oxoisovalerate dehydrogenase E1 component subunit alpha: bkdA, SGLAU_17575; 2-oxoisovalerate dehydrogenase E1 component subunit beta: bkdB, pdhB; dihydrolipoyl dehydrogenase: SGLAU_09950, lpdC; 2-oxoisovalerate dehydrogenase E2 component (dihydrolipoyl transacylase): SGLAU_17510, SGLAU_17585.
  Oxaloacetate <=> L-Aspartate. L-Aspartate + 2-Oxoglutarate <=> Oxaloacetate + L-Glutamate (R00355, EC 2.6.1.1). Catalysed by aspartate aminotransferase: SGLAU_04510, aspC.
  alpha-Isopropylmalate => (2R,3S)-3-Isopropylmalate. (2R,3S)-3-Isopropylmalate <=> alpha-Isopropylmalate (R10170, EC 4.2.1.33). Catalysed by 3-isopropylmalate/(R)-2-methylmalate dehydratase large subunit: leuC; 3-isopropylmalate/(R)-2-methylmalate dehydratase small subunit: leuD.
  (2R,3S)-3-Isopropylmalate => 4-Methyl-2-oxopentanoate. (2R,3S)-3-Isopropylmalate + NAD+ <=> 4-Methyl-2-oxopentanoate + CO2 + NADH + H+ (R10052, EC 1.1.1.85). Catalysed by 3-isopropylmalate dehydrogenase: leuB.
  4-Methyl-2-oxopentanoate <=> L-Leucine. L-Leucine + 2-Oxoglutarate <=> 4-Methyl-2-oxopentanoate + L-Glutamate (R01090, EC 2.6.1.42). Catalysed by branched-chain amino acid aminotransferase: SGLAU_06285, ilvE.
  4-Methyl-2-oxopentanoate => 3-Methylbutanoyl-CoA. 4-Methyl-2-oxopentanoate + CoA + NAD+ <=> 3-Methylbutanoyl-CoA + CO2 + NADH + H+ (R01651, EC 1.2.1.25). Catalysed by 2-oxoisovalerate dehydrogenase E1 component subunit alpha: bkdA, SGLAU_17575; 2-oxoisovalerate dehydrogenase E1 component subunit beta: bkdB, pdhB; dihydrolipoyl dehydrogenase: SGLAU_09950, lpdC; 2-oxoisovalerate dehydrogenase E2 component (dihydrolipoyl transacylase): SGLAU_17510, SGLAU_17585.
  L-Alanine <=> Pyruvate. L-Alanine + Glyoxylate <=> Pyruvate + Glycine (R00369, EC 2.6.1.-). Catalysed by 2-aminoadipate transaminase: SGLAU_19210.
  2-(2'-Methylthio)ethylmalic acid <=> 3-(2'-Methylthio)ethylmalic acid (R08620, EC 4.2.1.170). Catalysed by 3-isopropylmalate/(R)-2-methylmalate dehydratase large subunit: leuC.
  Links 2-Oxo-5-methylthiopentanoic acid and Homomethionine. 2-Oxo-5-methylthiopentanoic acid + L-Amino acid <=> Homomethionine + 2-Oxo acid (R08622, EC 2.6.1.-). Catalysed by branched-chain amino acid aminotransferase: SGLAU_06285, ilvE.
  2-(3'-Methylthio)propylmalic acid <=> 3-(3'-Methylthio)propylmalic acid (R08624, EC 4.2.1.170). Catalysed by 3-isopropylmalate/(R)-2-methylmalate dehydratase large subunit: leuC.
  Links 2-Oxo-6-methylthiohexanoic acid and Dihomomethionine. 2-Oxo-6-methylthiohexanoic acid + L-Amino acid <=> Dihomomethionine + 2-Oxo acid (R08626, EC 2.6.1.-). Catalysed by branched-chain amino acid aminotransferase: SGLAU_06285, ilvE.
  2-(4'-Methylthio)butylmalic acid <=> 3-(4'-Methylthio)butylmalic acid (R08628, EC 4.2.1.170). Catalysed by 3-isopropylmalate/(R)-2-methylmalate dehydratase large subunit: leuC.
  2-(5'-Methylthio)pentylmalic acid <=> 3-(5'-Methylthio)pentylmalic acid (R08634, EC 4.2.1.170). Catalysed by 3-isopropylmalate/(R)-2-methylmalate dehydratase large subunit: leuC.
  2-(6'-Methylthio)hexylmalic acid <=> 3-(6'-Methylthio)hexylmalic acid (R08641, EC 4.2.1.170). Catalysed by 3-isopropylmalate/(R)-2-methylmalate dehydratase large subunit: leuC.
  2-(7'-Methylthio)heptylmalic acid <=> 3-(7'-Methylthio)heptylmalic acid (R08645, EC 4.2.1.170). Catalysed by 3-isopropylmalate/(R)-2-methylmalate dehydratase large subunit: leuC.

This pathway is 2-Oxocarboxylic acid metabolism - Streptomyces glaucescens.
KEGG pathway sgu01210
Class: Pathway map

2-Oxocarboxylic acids, also called 2-oxo acids and alpha-keto acids, are the most elementary set of metabolites that includes pyruvate (2-oxopropanoate), 2-oxobutanoate, oxaloacetate (2-oxosuccinate) and 2-oxoglutarate. This diagram illustrates the architecture of chain extension and modification reaction modules for 2-oxocarboxylic acids. The chain extension module RM001 is a tricarboxylic pathway where acetyl-CoA derived carbon is used to extend the chain length by one. The chain modification modules RM002 (including RM032) and RM033, together with a reductive amination step (RC00006 or RC00036), generate basic and branched-chain amino acids, respectively. The modification module RM030 is used in the biosynthesis of glucosinolates, a class of plant secondary metabolites, for conversion to oxime followed by addition of thio-glucose moiety. Furthermore, the chain extension from 2-oxoadipate to 2-oxosuberate is followed by coenzyme B biosynthesis in methonogenic archaea.

Modules complete in this genome:
  Valine/isoleucine biosynthesis, pyruvate => valine / 2-oxobutanoate => isoleucine (M00019)
  Ornithine biosynthesis, glutamate => ornithine (M00028)
  Ectoine biosynthesis, aspartate => ectoine (M00033)
  Citrate cycle, first carbon oxidation, oxaloacetate => 2-oxoglutarate (M00010)
  Citrate cycle, second carbon oxidation, 2-oxoglutarate => oxaloacetate (M00011)
  Leucine biosynthesis, 2-oxoisovalerate => 2-oxoisocaproate (M00432)
  Pyruvate oxidation, pyruvate => acetyl-CoA (M00307)

Related pathways:
  Citrate cycle (TCA cycle); Arginine biosynthesis; Alanine, aspartate and glutamate metabolism; Glycine, serine and threonine metabolism; Cysteine and methionine metabolism; Valine, leucine and isoleucine biosynthesis; Lysine biosynthesis; Lysine degradation; Pyruvate metabolism; Propanoate metabolism; Methane metabolism
